One subsystem of SRR9219946.asm1 (Gibbons-Lab/2021_microbiome_course_data), a genome-scale metabolic model of an organism or community that the file does not name: 141 reactions and 17 genes.
The model file names no subsystems; reactions are grouped by the subsystem or pathway that their identifiers have in BiGG, VMH, KEGG or MetaCyc, so a group may be only a fragment of its pathway.

1. 3R 3 Hydroxypentanoyl CoA reductase
   3-Hydroxypentoyl-CoA + Nicotinamide adenine dinucleotide phosphate → 3 Oxopentanoyl CoA + H+ + Nicotinamide adenine dinucleotide phosphate - reduced  (cytosol)
   Genes: k141_152_5

2. 3 Oxopentanoyl CoA thiolase
   3 Oxopentanoyl CoA + Coenzyme A → Acetyl-CoA + Propanoyl-CoA  (cytosol)
   Genes: k141_152_6

3. Fatty acid synthase  n C80   lumped reaction, EC 2.3.1.85
   Acetyl-CoA + 8 H+ + 3 Malonyl CoA + 6 Nicotinamide adenine dinucleotide phosphate - reduced → 3 CO2 + 4 Coenzyme A + 2 H2O + 6 Nicotinamide adenine dinucleotide phosphate + Octanoate (n-C8:0)  (cytosol)
   Genes: k141_111_151 and k141_60_367

4. Fatty acid synthase  n C100, EC 2.3.1.85
   3 H+ + Malonyl CoA + 2 Nicotinamide adenine dinucleotide phosphate - reduced + Octanoate (n-C8:0) → CO2 + Coenzyme A + Decanoate (n-C10:0) + H2O + 2 Nicotinamide adenine dinucleotide phosphate  (cytosol)
   Genes: k141_111_151 and k141_60_367

5. Fatty acid synthase  n C120, EC 2.3.1.85
   Decanoate (n-C10:0) + 3 H+ + Malonyl CoA + 2 Nicotinamide adenine dinucleotide phosphate - reduced → CO2 + Coenzyme A + Dodecanoate (n-C12:0) + H2O + 2 Nicotinamide adenine dinucleotide phosphate  (cytosol)
   Genes: k141_111_151 and k141_60_367

6. Fatty acid synthase  n C140, EC 2.3.1.85
   Dodecanoate (n-C12:0) + 3 H+ + Malonyl CoA + 2 Nicotinamide adenine dinucleotide phosphate - reduced → CO2 + Coenzyme A + H2O + 2 Nicotinamide adenine dinucleotide phosphate + Tetradecanoate (n-C14:0)  (cytosol)
   Genes: k141_113_5 or (k141_111_151 and k141_60_367)

7. Fatty acid oxidation (tetradecanoate)
   ATP + 7 Coenzyme A + 6 Flavin adenine dinucleotide oxidized + 6 H2O + 6 Nicotinamide adenine dinucleotide + Tetradecanoate (n-C14:0) → 7 Acetyl-CoA + AMP + 6 Flavin adenine dinucleotide reduced + 6 H+ + 6 Nicotinamide adenine dinucleotide - reduced + Diphosphate  (cytosol)
   Genes: k141_111_90 and k141_92_16

8. Fatty acid synthase  n C160, EC 2.3.1.85
   3 H+ + Malonyl CoA + 2 Nicotinamide adenine dinucleotide phosphate - reduced + Tetradecanoate (n-C14:0) → CO2 + Coenzyme A + H2O + Hexadecanoate (n-C16:0) + 2 Nicotinamide adenine dinucleotide phosphate  (cytosol)
   Genes: k141_111_151 and k141_60_367

9. Fatty acid oxidation (n-C16:0)
   ATP + 8 Coenzyme A + 7 Flavin adenine dinucleotide oxidized + 7 H2O + Hexadecanoate (n-C16:0) + 7 Nicotinamide adenine dinucleotide → 8 Acetyl-CoA + AMP + 7 Flavin adenine dinucleotide reduced + 7 H+ + 7 Nicotinamide adenine dinucleotide - reduced + Diphosphate  (cytosol)
   Genes: k141_111_90 and k141_92_16

10. Fatty acid synthase  n C180, EC 2.3.1.85
   3 H+ + Hexadecanoate (n-C16:0) + Malonyl CoA + 2 Nicotinamide adenine dinucleotide phosphate - reduced → CO2 + Coenzyme A + H2O + 2 Nicotinamide adenine dinucleotide phosphate + Octadecanoate (n-C18:0)  (cytosol)
   Genes: k141_111_151 and k141_60_367

11. Fatty acid oxidation (octadecanoate)
   ATP + 9 Coenzyme A + 8 Flavin adenine dinucleotide oxidized + 8 H2O + 8 Nicotinamide adenine dinucleotide + Octadecanoate (n-C18:0) → 9 Acetyl-CoA + AMP + 8 Flavin adenine dinucleotide reduced + 8 H+ + 8 Nicotinamide adenine dinucleotide - reduced + Diphosphate  (cytosol)
   Genes: k141_111_90 and k141_92_16

12. Fatty acid synthase  n C181
   4 H+ + Hexadecanoate (n-C16:0) + Malonyl CoA + 3 Nicotinamide adenine dinucleotide phosphate - reduced + O2 → CO2 + Coenzyme A + 3 H2O + 3 Nicotinamide adenine dinucleotide phosphate + Octadecenoate (n-C18:1)  (cytosol)
   Genes: k141_111_151 and k141_60_367

13. FAO10
   ATP + 9 Coenzyme A + 7 Flavin adenine dinucleotide oxidized + 8 H2O + 8 Nicotinamide adenine dinucleotide + Octadecenoate (n-C18:1) → 9 Acetyl-CoA + AMP + 7 Flavin adenine dinucleotide reduced + 8 H+ + 8 Nicotinamide adenine dinucleotide - reduced + Diphosphate  (cytosol)
   Genes: k141_111_90 and k141_92_16

14. Fatty acid synthase  n C161
   4 H+ + Malonyl CoA + 3 Nicotinamide adenine dinucleotide phosphate - reduced + O2 + Tetradecanoate (n-C14:0) → CO2 + Coenzyme A + 3 H2O + Hexadecenoate (n-C16:1) + 3 Nicotinamide adenine dinucleotide phosphate  (cytosol)
   Genes: k141_111_151 and k141_60_367

15. FAO11
   ATP + 8 Coenzyme A + 6 Flavin adenine dinucleotide oxidized + 7 H2O + Hexadecenoate (n-C16:1) + 7 Nicotinamide adenine dinucleotide → 8 Acetyl-CoA + AMP + 6 Flavin adenine dinucleotide reduced + 7 H+ + 7 Nicotinamide adenine dinucleotide - reduced + Diphosphate  (cytosol)
   Genes: k141_111_90 and k141_92_16

16. Long-Chain-Fatty-Acid Coenzyme A Ligase
   ATP + Coenzyme A + Dodecanoate (n-C12:0) → AMP + Dodecanoyl-CoA (n-C12:0CoA) + Diphosphate  (cytosol)
   Genes: k141_111_109 or k141_60_193 or k141_60_370 or k141_66_183

17. Acyl CoA dehydrogenase  acyl CoA dehydrogenase  oleicyl CoA   C181d9
   Flavin adenine dinucleotide oxidized + Octadecenoyl-CoA (n-C18:1CoA) ⇌ Flavin adenine dinucleotide reduced + Trans cis octadeca 2 9 dienoyl CoA  (cytosol)
   Genes: k141_211_131

18. 3 hydroxyacyl CoA dehydratase  3 hydroxy  9Z  octadecenyl CoA
   S 3 hydroxy 9Z octadecenyl CoA ⇌ H2O + Trans cis octadeca 2 9 dienoyl CoA  (cytosol)
   Genes: k141_148_203 or k141_152_5

19. 3 hydroxyacyl CoA dehydratase  3 hydroxy  11Z  octadecenyl CoA
   3 hydroxy 11Z octadecenyl CoA ⇌ H2O + Trans cis octadeca 2 11 dienoyl CoA  (cytosol)
   Genes: k141_148_203 or k141_152_5

20. Acyl CoA dehydrogenase  vaccenyl CoA
   Flavin adenine dinucleotide oxidized + Vaccenyl coenzyme A ⇌ Flavin adenine dinucleotide reduced + Trans cis octadeca 2 11 dienoyl CoA  (cytosol)
   Genes: k141_211_131

21. 3 hydroxyacyl CoA dehydratase  3 hydroxy  9Z  hexadecenyl CoA
   S 3 hydroxy 9Z hexadecenyl CoA ⇌ H2O + (E)-hexadec-2-enoyl-CoA  (cytosol)
   Genes: k141_148_203 or k141_152_5

22. Acyl CoA dehydrogenase  cis hexadec 9 enoyl CoA
   Flavin adenine dinucleotide oxidized + Hexadecenoyl-CoA (n-C16:1CoA) ⇌ Flavin adenine dinucleotide reduced + (E)-hexadec-2-enoyl-CoA  (cytosol)
   Genes: k141_211_131

23. 3 hydroxyacyl CoA dehydratase  3 hydroxy  7Z  tetradecenyl CoA
   S 3 hydroxy 7Z tetradecenyl CoA ⇌ H2O + Trans cis tetradeca 2 7 dienoyl CoA  (cytosol)
   Genes: k141_148_203 or k141_152_5

24. Acyl CoA dehydrogenase  cis tetradec 7 enoyl CoA
   Flavin adenine dinucleotide oxidized + Tetradecenoyl-CoA (n-C14:1CoA) ⇌ Flavin adenine dinucleotide reduced + Trans cis tetradeca 2 7 dienoyl CoA  (cytosol)
   Genes: k141_211_131

25. 3 hydroxyacyl CoA dehydratase  3 hydroxy  5Z  dodedecenyl CoA
   S 3 hydroxy 5Z dodedecenyl CoA ⇌ Trans cis dodedeca 2 5 dienoyl CoA + H2O  (cytosol)
   Genes: k141_148_203 or k141_152_5

26. Acyl CoA dehydrogenase  cis dodedec 5 enoyl CoA  C121d5
   Cis dodedec 5 enoyl CoA + Flavin adenine dinucleotide oxidized + H+ ⇌ Trans cis dodedeca 2 5 dienoyl CoA + Flavin adenine dinucleotide reduced  (cytosol)
   Genes: k141_211_131

27. 3 hydroxyacyl CoA dehydratase  3 hydroxy  7Z  hexadecenyl CoA
   S 3 hydroxy 7Z hexadecenyl CoA ⇌ H2O + Trans cis hexadeca 2 7 dienoyl CoA  (cytosol)
   Genes: k141_148_203 or k141_152_5

28. Acyl CoA dehydrogenase  cis hexadec 7 enoyl CoA
   Flavin adenine dinucleotide oxidized + Cis hexadec 7 enoyl CoA ⇌ Flavin adenine dinucleotide reduced + Trans cis hexadeca 2 7 dienoyl CoA  (cytosol)
   Genes: k141_211_131

29. 3 hydroxyacyl CoA dehydratase  3 hydroxy  5Z  tetradecenyl CoA
   3-hydroxy-(5Z)-dodecenoyl-CoA ⇌ H2O + Trans cis tetradeca 2 5 dienoyl CoA  (cytosol)
   Genes: k141_148_203 or k141_152_5

30. Acyl CoA dehydrogenase  cis tetradec 5 enoyl CoA
   Flavin adenine dinucleotide oxidized + Cis tetradec 5 enoyl CoATetradecenoyl CoA n C141d5CoA ⇌ Flavin adenine dinucleotide reduced + Trans cis tetradeca 2 5 dienoyl CoA  (cytosol)
   Genes: k141_211_131

31. 3 hydroxyacyl CoA dehydratase  3 hydroxy  6Z  octadecenyl CoA
   S 3 hydroxy 6Z octadecenyl CoA ⇌ H2O + Trans cis octadeca 2 6 dienoyl CoA  (cytosol)
   Genes: k141_148_203 or k141_152_5

32. Acyl CoA dehydrogenase  petroselenyl CoA
   Flavin adenine dinucleotide oxidized + Petroselenic coenzyme A + 2 H+ ⇌ Flavin adenine dinucleotide reduced + Trans cis octadeca 2 6 dienoyl CoA  (cytosol)
   Genes: k141_211_131

33. 3 hydroxyacyl CoA dehydratase  3 hydroxy  4Z  hexadecenyl CoA
   S 3 hydroxy 4Z hexadecenyl CoA ⇌ H2O + Trans cis hexadeca 2 4 dienoyl CoA  (cytosol)
   Genes: k141_148_203 or k141_152_5

34. Acyl CoA dehydrogenase  cis hexadec 4 enoyl CoA
   Flavin adenine dinucleotide oxidized + Cis hexadec 4 enoyl CoA + H+ ⇌ Flavin adenine dinucleotide reduced + Trans cis hexadeca 2 4 dienoyl CoA  (cytosol)
   Genes: k141_211_131

35. 3 hydroxyacyl CoA dehydratase  3 hydroxy  9Z 12Z  octadec dienyl CoA
   S 3 hydroxy 9Z 12Z octadecedienyl CoA ⇌ H2O + Trans cis cis octadeca 2 9 12 trienoyl CoA  (cytosol)
   Genes: k141_148_203 or k141_152_5

36. Acyl CoA dehydrogenase  linoleic coenzyme A
   Flavin adenine dinucleotide oxidized + Linoleic coenzyme A ⇌ Flavin adenine dinucleotide reduced + Trans cis cis octadeca 2 9 12 trienoyl CoA + 2 H+  (cytosol)
   Genes: k141_211_131

37. 3 hydroxyacyl CoA dehydratase  3 hydroxy  7Z 10Z  hexadec dienyl CoA
   3-hydroxy-(7Z,10Z)-hexadecadienoyl-CoA ⇌ H2O + Trans cis cis hexadeca 2 7 10 trienoyl CoA  (cytosol)
   Genes: k141_148_203 or k141_152_5

38. Acyl CoA dehydrogenase  cis cis hexadec 7 10 dienoyl CoA
   Flavin adenine dinucleotide oxidized + Cis cis hexadec 7 10 dienoyl CoA ⇌ Flavin adenine dinucleotide reduced + Trans cis cis hexadeca 2 7 10 trienoyl CoA  (cytosol)
   Genes: k141_211_131

39. 3 hydroxyacyl CoA dehydratase  3 hydroxy  5Z 8Z  tetradec dienyl CoA
   S 3 hydroxy 5Z 8Z tetradecedienyl CoA ⇌ H2O + Trans cis cis tetradec 2 5 8 trienoyl CoA  (cytosol)
   Genes: k141_148_203 or k141_152_5

40. Acyl CoA dehydrogenase  cis cis tetradec 5 8 dienoyl CoA
   Flavin adenine dinucleotide oxidized + Cis cis tetradec 5 8 dienoyl CoA ⇌ Flavin adenine dinucleotide reduced + Trans cis cis tetradec 2 5 8 trienoyl CoA  (cytosol)
   Genes: k141_211_131

41. 3 hydroxyacyl CoA dehydratase  3 hydroxy  6Z  dodedecenyl CoA
   S 3 hydroxy 6Z dodedecenyl CoA ⇌ Trans cis dodedec 2 6 dienoyl CoA + H2O  (cytosol)
   Genes: k141_148_203 or k141_152_5

42. 3 hydroxyacyl CoA dehydratase  3 hydroxy  4Z  decenyl CoA
   3 Hydroxy 4Z decenoyl CoA ⇌ 2 trans 4 cis decadienoyl CoA + H2O  (cytosol)
   Genes: k141_148_203 or k141_152_5

43. 2 4 dienoyl CoA reductase
   2 trans 4 cis decadienoyl CoA + H+ + Nicotinamide adenine dinucleotide phosphate - reduced → Trans-Dec-2-enoyl-CoA + Nicotinamide adenine dinucleotide phosphate  (cytosol)
   Genes: k141_134_70

44. Acyl CoA dehydrogenase  4 cis decenoyl CoA
   4 cis decenoyl CoA + Flavin adenine dinucleotide oxidized + 2 H+ ⇌ 2 trans 4 cis decadienoyl CoA + Flavin adenine dinucleotide reduced  (cytosol)
   Genes: k141_211_131

45. Fatty acid  CoA ligase  tetradecenoate, EC 6.2.1.3
   ATP + Coenzyme A + Tetradecenoate (n-C14:1) → AMP + Diphosphate + Tetradecenoyl-CoA (n-C14:1CoA)  (cytosol)
   Genes: k141_111_109 or k141_60_193 or k141_60_370 or k141_66_183

46. Fatty acid CoA ligase  octadecenoate transport via vectoral Co A coupling
   ATP [cytosol] + Coenzyme A [cytosol] + H+ [periplasm] + Vaccenic acid [periplasm] → AMP [cytosol] + H+ [cytosol] + Diphosphate [cytosol] + Vaccenyl coenzyme A [cytosol]
   Genes: k141_60_193 or k141_60_91

47. Palmitoyl Coenzyme A Hydrolase
   H2O + Vaccenyl coenzyme A → Coenzyme A + H+ + Vaccenic acid  (cytosol)
   Genes: k141_203_41

48. Fatty acid CoA ligase  petroselenic acid transport via vectoral Co A coupling
   ATP [cytosol] + Coenzyme A [cytosol] + H+ [periplasm] + Petroselaidic acid [periplasm] → AMP [cytosol] + H+ [cytosol] + Diphosphate [cytosol] + Petroselenic coenzyme A [cytosol]
   Genes: k141_60_193 or k141_60_91

49. Fatty acid CoA ligase  linoleic acid transport via vectoral Co A coupling
   ATP [cytosol] + Coenzyme A [cytosol] + H+ [periplasm] + Linoleic acid (all cis C18:2) n-6 [periplasm] → AMP [cytosol] + H+ [cytosol] + Linoleic coenzyme A [cytosol] + Diphosphate [cytosol]
   Genes: k141_60_193 or k141_60_91

50. Linoleoyl-CoA hydrolase (18:2(9Z,12Z)), EC 3.1.2.2
   H2O + Linoleic coenzyme A → Coenzyme A + H+ + Linoleic acid (all cis C18:2) n-6  (cytosol)
   Genes: k141_203_41

51. Fatty acid  CoA ligase  hexanoate
   ATP + Coenzyme A + Hexanoate (n-C6:0) → AMP + Hexanoyl-CoA (n-C6:0CoA) + Diphosphate  (cytosol)
   Genes: k141_60_193

52. Fatty acid  CoA ligase  heptanoate transport via vectoral Co A coupling
   ATP [cytosol] + Coenzyme A [cytosol] + H+ [periplasm] + Heptanoate [periplasm] → AMP [cytosol] + H+ [cytosol] + Heptanoyl-COA [cytosol] + Diphosphate [cytosol]
   Genes: k141_60_193 or k141_60_91

53. Acyl CoA dehydrogenase  heptanoyl CoA
   Flavin adenine dinucleotide oxidized + Heptanoyl-COA + 2 H+ ⇌ Flavin adenine dinucleotide reduced + Hep 2 enoyl CoA  (cytosol)
   Genes: k141_211_131

54. 3 hydroxyacyl CoA dehydratase  3 hydroxyheptanoyl CoA
   H2O + Hep 2 enoyl CoA ⇌ 3 Hydroxyheptanoyl CoA  (cytosol)
   Genes: k141_148_203 or k141_152_5

55. 3 hydroxyacyl CoA dehydrogenase   3 oxoheptaryl CoA
   3 Hydroxyheptanoyl CoA + Nicotinamide adenine dinucleotide → 3 oxoheptanoyl CoA + H+ + Nicotinamide adenine dinucleotide - reduced  (cytosol)
   Genes: k141_152_5

56. Acetyl CoA C acyltransferase  3 oxoheptaryl CoA
   3 oxoheptanoyl CoA + Coenzyme A → Acetyl-CoA + Pentanoyl-CoA  (cytosol)
   Genes: k141_131_27 or k141_152_6

57. Fatty acid CoA thioesterase  pentanoate
   H2O + Pentanoyl-CoA → Coenzyme A + H+ + Pentanoate  (cytosol)
   Genes: k141_203_41

58. Fatty acid  CoA ligase  pentanoate
   ATP + Coenzyme A + Pentanoate → AMP + Diphosphate + Pentanoyl-CoA  (cytosol)
   Genes: k141_60_193

59. Fatty acid CoA thioesterase  heptanoate
   H2O + Heptanoyl-COA → Coenzyme A + H+ + Heptanoate  (cytosol)
   Genes: k141_203_41

60. Acyl-CoA synthetase (7:0)
   ATP + Coenzyme A + Heptanoate → AMP + Heptanoyl-COA + Diphosphate  (cytosol)
   Genes: k141_60_193

61. Fatty acid  CoA ligase  nonanoic acid transport via vectoral Co A coupling
   ATP [cytosol] + Coenzyme A [cytosol] + H+ [periplasm] + Nonanoate [periplasm] → AMP [cytosol] + H+ [cytosol] + Nonanoyl CoA [cytosol] + Diphosphate [cytosol]
   Genes: k141_60_193 or k141_60_91

62. Acyl CoA dehydrogenase  nonanoyl CoA
   Flavin adenine dinucleotide oxidized + Nonanoyl CoA ⇌ Flavin adenine dinucleotide reduced + Nona 2 enoyl CoA + 2 H+  (cytosol)
   Genes: k141_211_131

63. 3 hydroxyacyl CoA dehydratase  3 hydroxynonanoyl CoA
   H2O + Nona 2 enoyl CoA ⇌ 3 Hydroxynonanoyl CoA  (cytosol)
   Genes: k141_148_203 or k141_152_5

64. 3 hydroxyacyl CoA dehydrogenase  3 oxononaryl CoA
   3 Hydroxynonanoyl CoA + Nicotinamide adenine dinucleotide → 3 Oxononanoyl CoA + H+ + Nicotinamide adenine dinucleotide - reduced  (cytosol)
   Genes: k141_152_5

65. Acetyl CoA C acyltransferase  3 oxononaryl CoA
   3 Oxononanoyl CoA + Coenzyme A → Acetyl-CoA + Heptanoyl-COA  (cytosol)
   Genes: k141_131_27 or k141_152_6

66. Fatty acid CoA thioesterase  nonanoate
   H2O + Nonanoyl CoA → Coenzyme A + H+ + Nonanoate  (cytosol)
   Genes: k141_203_41

67. Fatty acid  CoA ligase  nonanoic acid
   ATP + Coenzyme A + Nonanoate → AMP + Nonanoyl CoA + Diphosphate  (cytosol)
   Genes: k141_60_193

68. Fatty acid  CoA ligase  Phenyl decanoate transport via vectoral Co A coupling
   ATP [cytosol] + Coenzyme A [cytosol] + H+ [periplasm] + 10 Phenyldecanoic acid [periplasm] → AMP [cytosol] + H+ [cytosol] + Phenyl Decanoyl CoA Phe C100CoA [cytosol] + Diphosphate [cytosol]
   Genes: k141_60_193 or k141_60_91

69. Acyl CoA dehydrogenase  Phenyldecanoyl CoA
   Flavin adenine dinucleotide oxidized + Phenyl Decanoyl CoA Phe C100CoA + 2 H+ ⇌ Flavin adenine dinucleotide reduced + Phenyl deca 2 enoyl CoA  (cytosol)
   Genes: k141_211_131

70. 3 hydroxyacyl CoA dehydratase  3 hydroxyphenyldecanoyl CoA
   H2O + Phenyl deca 2 enoyl CoA ⇌ 3 Hydroxyphenyldecanoyl CoA  (cytosol)
   Genes: k141_148_203 or k141_152_5

71. 3 hydroxyacyl CoA dehydrogenase  3 oxophenydecanoyl CoA
   3 Hydroxyphenyldecanoyl CoA + Nicotinamide adenine dinucleotide → 3 Oxophenyldecanoyl CoA + H+ + Nicotinamide adenine dinucleotide - reduced  (cytosol)
   Genes: k141_152_5

72. Acetyl CoA C acyltransferase  3 oxophenyldecanoyl CoA
   3 Oxophenyldecanoyl CoA + Coenzyme A → Acetyl-CoA + Phenyl Octanoyl CoA Phe C80CoA  (cytosol)
   Genes: k141_152_6

73. Acyl CoA dehydrogenase  Phenyloctanoyl CoA
   Flavin adenine dinucleotide oxidized + Phenyl Octanoyl CoA Phe C80CoA + 2 H+ ⇌ Flavin adenine dinucleotide reduced + Phenyl octa 2 enoyl CoA  (cytosol)
   Genes: k141_211_131

74. 3 hydroxyacyl CoA dehydratase  3 hydroxyphenyloctanoyl CoA
   H2O + Phenyl octa 2 enoyl CoA ⇌ 3 Hydroxyphenyloctanoyl CoA  (cytosol)
   Genes: k141_148_203 or k141_152_5

75. 3 hydroxyacyl CoA dehydrogenase  3 oxophenyoctanoyl CoA
   3 Hydroxyphenyloctanoyl CoA + Nicotinamide adenine dinucleotide → 3 Oxophenyloctanoyl CoA + H+ + Nicotinamide adenine dinucleotide - reduced  (cytosol)
   Genes: k141_152_5

76. Acetyl CoA C acyltransferase  3 oxophenyloctanoyl CoA
   3 Oxophenyloctanoyl CoA + Coenzyme A → Acetyl-CoA + Phenyl Hexanoyl CoA Phe C160CoA  (cytosol)
   Genes: k141_152_6

77. Acyl CoA dehydrogenase  Phenylhexanoyl CoA
   Flavin adenine dinucleotide oxidized + Phenyl Hexanoyl CoA Phe C160CoA + 2 H+ ⇌ Flavin adenine dinucleotide reduced + Phenyl hexa 2 enoyl CoA  (cytosol)
   Genes: k141_211_131

78. 3 hydroxyacyl CoA dehydratase  3 hydroxyphenylhexanoyl CoA
   H2O + Phenyl hexa 2 enoyl CoA ⇌ 3 Hydroxyphenylhexanoyl CoA  (cytosol)
   Genes: k141_148_203 or k141_152_5

79. 3 hydroxyacyl CoA dehydrogenase  3 oxophenyhexanoyl CoA
   3 Hydroxyphenylhexanoyl CoA + Nicotinamide adenine dinucleotide → 3 Oxophenylhexanoyl CoA + H+ + Nicotinamide adenine dinucleotide - reduced  (cytosol)
   Genes: k141_152_5

80. Acetyl CoA C acyltransferase  3 oxophenylhexanoyl CoA
   3 Oxophenylhexanoyl CoA + Coenzyme A → Acetyl-CoA + 4 Phenyl butyryl CoA Phe C4CoA  (cytosol)
   Genes: k141_152_6

81. Acyl CoA dehydrogenase  Phenylbutyryl CoA
   Flavin adenine dinucleotide oxidized + 4 Phenyl butyryl CoA Phe C4CoA + 2 H+ ⇌ Flavin adenine dinucleotide reduced + 4 Phenyl but 2 enoyl CoA  (cytosol)
   Genes: k141_211_131

82. 3 hydroxyacyl CoA dehydratase  3 hydroxyphenylbutyryl CoA
   H2O + 4 Phenyl but 2 enoyl CoA ⇌ 3 Hydroxyphenylbutanoyl CoA  (cytosol)
   Genes: k141_148_203 or k141_152_5

83. 3 hydroxyacyl CoA dehydrogenase  3 oxophenybutyryl CoA
   3 Hydroxyphenylbutanoyl CoA + Nicotinamide adenine dinucleotide → 3 Oxophenylbutanoyl CoA + H+ + Nicotinamide adenine dinucleotide - reduced  (cytosol)
   Genes: k141_152_5

84. Acetyl CoA C acyltransferase  3 oxophenylbutyryl CoA
   3 Oxophenylbutanoyl CoA + Coenzyme A → Acetyl-CoA + Phenylacetyl-CoA  (cytosol)
   Genes: k141_152_6

85. Fatty acid  CoA ligase  Phenyl pentanoate transport via vectoral Co A coupling
   ATP [cytosol] + Coenzyme A [cytosol] + H+ [periplasm] + 5 phenylvaleric acid [periplasm] → AMP [cytosol] + H+ [cytosol] + Diphosphate [cytosol] + Phenyl Pentanoyl CoA Phe C50CoA [cytosol]
   Genes: k141_60_193 or k141_60_91

86. Acyl CoA dehydrogenase  Phenylpentanoyl CoA
   Flavin adenine dinucleotide oxidized + Phenyl Pentanoyl CoA Phe C50CoA + 2 H+ ⇌ Flavin adenine dinucleotide reduced + Phenyl pent 2 enoyl CoA  (cytosol)
   Genes: k141_211_131

87. 3 hydroxyacyl CoA dehydratase  3 hydroxyphenylpentanoyl CoA
   H2O + Phenyl pent 2 enoyl CoA ⇌ 3 Hydroxyphenylpentanoyl CoA  (cytosol)
   Genes: k141_148_203 or k141_152_5

88. 3 hydroxyacyl CoA dehydrogenase  3 oxophenypentanoyl CoA
   3 Hydroxyphenylpentanoyl CoA + Nicotinamide adenine dinucleotide → 3 Oxophenylpentanoyl CoA + H+ + Nicotinamide adenine dinucleotide - reduced  (cytosol)
   Genes: k141_152_5

89. Acetyl CoA C acyltransferase  3 oxophenylpentaoyl CoA
   3 Oxophenylpentanoyl CoA + Coenzyme A → Acetyl-CoA + 3 Phenyl propionyl CoA Phe C30 CoA  (cytosol)
   Genes: k141_152_6

90. Acyl CoA dehydrogenase  Phenylpropionyl CoA
   Flavin adenine dinucleotide oxidized + 3 Phenyl propionyl CoA Phe C30 CoA + 2 H+ ⇌ Cinnamoyl CoA + Flavin adenine dinucleotide reduced  (cytosol)
   Genes: k141_211_131

91. Cinnamoyl CoA Hydrolase
   Cinnamoyl CoA + H2O → Trans-Cinnamate + Coenzyme A + H+  (cytosol)

92. Fatty acid  CoA ligase  Phenyl hexanoate transport via vectoral Co A coupling
   ATP [cytosol] + Coenzyme A [cytosol] + H+ [periplasm] + 6 Phenylhexanoic acid [periplasm] → AMP [cytosol] + H+ [cytosol] + Phenyl Hexanoyl CoA Phe C160CoA [cytosol] + Diphosphate [cytosol]
   Genes: k141_60_193 or k141_60_91

93. Fatty acid  CoA ligase  Phenyl heptanoate transport via vectoral Co A coupling
   ATP [cytosol] + Coenzyme A [cytosol] + H+ [periplasm] + 7 Phenylheptanoic acid [periplasm] → AMP [cytosol] + H+ [cytosol] + Phenyl Heptanoyl CoA Phe C70CoA [cytosol] + Diphosphate [cytosol]
   Genes: k141_60_193 or k141_60_91

94. Acyl CoA dehydrogenase  Phenylheptanoyl CoA
   Flavin adenine dinucleotide oxidized + Phenyl Heptanoyl CoA Phe C70CoA + 2 H+ ⇌ Flavin adenine dinucleotide reduced + Phenyl hepta 2 enoyl CoA  (cytosol)
   Genes: k141_211_131

95. 3 hydroxyacyl CoA dehydratase  3 hydroxyphenylheptanoyl CoA
   H2O + Phenyl hepta 2 enoyl CoA ⇌ 3 Hydroxyphenylheptanoyl CoA  (cytosol)
   Genes: k141_148_203 or k141_152_5

96. 3 hydroxyacyl CoA dehydrogenase  3 oxophenyheptanoyl CoA
   3 Hydroxyphenylheptanoyl CoA + Nicotinamide adenine dinucleotide → 3 Oxophenylheptanoyl CoA + H+ + Nicotinamide adenine dinucleotide - reduced  (cytosol)
   Genes: k141_152_5

97. Acetyl CoA C acyltransferase  3 oxophenylheptanoyl CoA
   3 Oxophenylheptanoyl CoA + Coenzyme A → Acetyl-CoA + Phenyl Pentanoyl CoA Phe C50CoA  (cytosol)
   Genes: k141_152_6

98. Fatty acid  CoA ligase  Phenyl octanoate transport via vectoral Co A coupling
   ATP [cytosol] + Coenzyme A [cytosol] + H+ [periplasm] + 8 Phenyloctanoic acid [periplasm] → AMP [cytosol] + H+ [cytosol] + Phenyl Octanoyl CoA Phe C80CoA [cytosol] + Diphosphate [cytosol]
   Genes: k141_60_193 or k141_60_91

99. Fatty acid  CoA ligase  Phenyl nonanoate transport via vectoral Co A coupling
   ATP [cytosol] + Coenzyme A [cytosol] + H+ [periplasm] + 9 Phenylnonanoic acid [periplasm] → AMP [cytosol] + H+ [cytosol] + Phenyl nonanoyl CoA Phe C90CoA [cytosol] + Diphosphate [cytosol]
   Genes: k141_60_193 or k141_60_91

100. Acyl CoA dehydrogenase  Phenylnonanoyl CoA
   Flavin adenine dinucleotide oxidized + Phenyl nonanoyl CoA Phe C90CoA + 2 H+ ⇌ Flavin adenine dinucleotide reduced + Phenyl nona 2 enoyl CoA  (cytosol)
   Genes: k141_211_131

101. 3 hydroxyacyl CoA dehydratase  3 hydroxyphenylnonanoyl CoA
   H2O + Phenyl nona 2 enoyl CoA ⇌ 3 Hydroxyphenylnonanoyl CoA  (cytosol)
   Genes: k141_148_203 or k141_152_5

102. 3 hydroxyacyl CoA dehydrogenase  3 oxophenynonanoyl CoA
   3 Hydroxyphenylnonanoyl CoA + Nicotinamide adenine dinucleotide → 3 Oxophenylnonanoyl CoA + H+ + Nicotinamide adenine dinucleotide - reduced  (cytosol)
   Genes: k141_152_5

103. Acetyl CoA C acyltransferase  3 oxophenylnonanoyl CoA
   3 Oxophenylnonanoyl CoA + Coenzyme A → Acetyl-CoA + Phenyl Heptanoyl CoA Phe C70CoA  (cytosol)
   Genes: k141_152_6

104. Fatty acid  CoA ligase  6 acetylthiohexanoate transport via vectoral Co A coupling
   6 acetylthiohexanoic acid [periplasm] + ATP [cytosol] + Coenzyme A [cytosol] + H+ [periplasm] → 6 Acetylthiohexanoyl CoA [cytosol] + AMP [cytosol] + H+ [cytosol] + Diphosphate [cytosol]
   Genes: k141_60_193 or k141_60_91

105. Acyl CoA dehydrogenase  6 acetylthiohexanoyl CoA
   6 Acetylthiohexanoyl CoA + Flavin adenine dinucleotide oxidized + 2 H+ ⇌ 6 acetylthiohex 2 enoyl CoA + Flavin adenine dinucleotide reduced  (cytosol)
   Genes: k141_211_131

106. 3 hydroxyacyl CoA dehydratase  3 hydroxy 6 acetylthiohexanoyl CoA
   6 acetylthiohex 2 enoyl CoA + H2O ⇌ 3 Hydroxy 6 acetylthiohexanoyl CoA  (cytosol)
   Genes: k141_148_203 or k141_152_5

107. 3 hydroxyacyl CoA dehydrogenase  3 oxo 6acetylthiohexanoyl CoA
   3 Hydroxy 6 acetylthiohexanoyl CoA + Nicotinamide adenine dinucleotide → 3 Oxo 6 acetylthiohexanoyl CoA + H+ + Nicotinamide adenine dinucleotide - reduced  (cytosol)
   Genes: k141_152_5

108. Acetyl CoA C acyltransferase  3 oxo 6 acetylthiohexanoyl CoA
   3 Oxo 6 acetylthiohexanoyl CoA + Coenzyme A → 4 Acetylthiobutanoyl CoA + Acetyl-CoA  (cytosol)
   Genes: k141_131_27 or k141_152_6

109. Acyl CoA dehydrogenase  4 acetylthiobutanoyl CoA
   4 Acetylthiobutanoyl CoA + Flavin adenine dinucleotide oxidized + 2 H+ ⇌ 4 acetylthiobut 2 enoyl CoA + Flavin adenine dinucleotide reduced  (cytosol)
   Genes: k141_211_131

110. 3 hydroxyacyl CoA dehydratase  3 hydroxy 4 acetylthiobutanoyl CoA
   4 acetylthiobut 2 enoyl CoA + H2O ⇌ 3 Hydroxy 4 acetylthiobutanyl CoA  (cytosol)
   Genes: k141_148_203 or k141_152_5

111. 3 hydroxyacyl CoA dehydrogenase  3 oxo  11Z  octadecenyl CoA
   3 hydroxy 11Z octadecenyl CoA + Nicotinamide adenine dinucleotide → 3 oxo 11Z octadecenyl CoA + H+ + Nicotinamide adenine dinucleotide - reduced  (cytosol)
   Genes: k141_152_5

112. Acetyl CoA C acyltransferase  cis hexadec 9 enoyl CoA
   3 oxo 11Z octadecenyl CoA + Coenzyme A → Acetyl-CoA + Hexadecenoyl-CoA (n-C16:1CoA)  (cytosol)
   Genes: k141_131_27 or k141_152_6

113. 3 hydroxyacyl CoA dehydrogenase  3 oxo  9Z  hexadecenyl CoA
   S 3 hydroxy 9Z hexadecenyl CoA + Nicotinamide adenine dinucleotide → 3 oxo 9Z hexadecenyl CoA + H+ + Nicotinamide adenine dinucleotide - reduced  (cytosol)
   Genes: k141_152_5

114. Acetyl CoA C acyltransferase  cis tetradec 7 enoyl CoA
   3 oxo 9Z hexadecenyl CoA + Coenzyme A → Acetyl-CoA + Tetradecenoyl-CoA (n-C14:1CoA)  (cytosol)
   Genes: k141_131_27 or k141_152_6

115. 3 hydroxyacyl CoA dehydrogenase  3 oxo  7Z  tetradecenyl CoA
   S 3 hydroxy 7Z tetradecenyl CoA + Nicotinamide adenine dinucleotide → 3 oxo 7Z tetradecenyl CoA + H+ + Nicotinamide adenine dinucleotide - reduced  (cytosol)
   Genes: k141_152_5

116. Acetyl CoA C acyltransferase  cis dodedec 5 enoyl CoA  C121d5
   3 oxo 7Z tetradecenyl CoA + Coenzyme A → Acetyl-CoA + Cis dodedec 5 enoyl CoA  (cytosol)
   Genes: k141_131_27 or k141_152_6

117. 3 hydroxyacyl CoA dehydrogenase  3 oxo  5Z  dodedecenyl CoA
   S 3 hydroxy 5Z dodedecenyl CoA + Nicotinamide adenine dinucleotide → 3 oxo 5Z dodedecenyl CoA + H+ + Nicotinamide adenine dinucleotide - reduced  (cytosol)
   Genes: k141_152_5

118. Acetyl CoA C acyltransferase  cis dec 3 enoyl CoA  C101d3
   3 oxo 5Z dodedecenyl CoA + Coenzyme A → Acetyl-CoA + 1-decanoyl-CoA  (cytosol)
   Genes: k141_131_27 or k141_152_6

119. Decenyl coa cis trans isomerization  cis dec 3 enoyl CoA
   1-decanoyl-CoA → Trans-Dec-2-enoyl-CoA + H+  (cytosol)
   Genes: k141_152_5

120. 3 hydroxyacyl CoA dehydrogenase  3 oxo  9Z  octadecenyl CoA
   S 3 hydroxy 9Z octadecenyl CoA + Nicotinamide adenine dinucleotide → 3 oxo 9Z octadecenyl CoA + H+ + Nicotinamide adenine dinucleotide - reduced  (cytosol)
   Genes: k141_152_5

121. Acetyl CoA C acyltransferase  cis hexadec 7 enoyl CoA
   3 oxo 9Z octadecenyl CoA + Coenzyme A → Acetyl-CoA + Cis hexadec 7 enoyl CoA  (cytosol)
   Genes: k141_131_27 or k141_152_6

122. 3 hydroxyacyl CoA dehydrogenase  3 oxo  7Z  hexadecenyl CoA
   S 3 hydroxy 7Z hexadecenyl CoA + Nicotinamide adenine dinucleotide → 3 oxo 7Z hexadecenyl CoA + H+ + Nicotinamide adenine dinucleotide - reduced  (cytosol)
   Genes: k141_152_5

123. Acetyl CoA C acyltransferase  cis tetradec 5 enoyl CoA
   3 oxo 7Z hexadecenyl CoA + Coenzyme A → Acetyl-CoA + Cis tetradec 5 enoyl CoATetradecenoyl CoA n C141d5CoA  (cytosol)
   Genes: k141_131_27 or k141_152_6

124. 3 hydroxyacyl CoA dehydrogenase  3 oxo  5Z  tetradecenyl CoA
   3-hydroxy-(5Z)-dodecenoyl-CoA + Nicotinamide adenine dinucleotide → 3 oxo 5Z tetradecenyl CoA + H+ + Nicotinamide adenine dinucleotide - reduced  (cytosol)
   Genes: k141_152_5

125. Acetyl CoA C acyltransferase  cis dodedec 3 enoyl CoA  C121d3
   3 oxo 5Z tetradecenyl CoA + Coenzyme A → Acetyl-CoA + Cis dodedec 3 enoyl CoAdodedecenoyl CoA n C121d3CoA  (cytosol)
   Genes: k141_131_27 or k141_152_6

126. Dodecenyl coa cis trans isomerization  cis dodec 3 enoyl CoA
   Cis dodedec 3 enoyl CoAdodedecenoyl CoA n C121d3CoA → Trans-Dodec-2-enoyl-CoA  (cytosol)
   Genes: k141_152_5

127. 3 hydroxyacyl CoA dehydrogenase  3 oxo  6Z  octadecenyl CoA
   S 3 hydroxy 6Z octadecenyl CoA + Nicotinamide adenine dinucleotide → 3 oxo 6Z octadecenyl CoA + H+ + Nicotinamide adenine dinucleotide - reduced  (cytosol)
   Genes: k141_152_5

128. Acetyl CoA C acyltransferase  cis hexadec 4 enoyl CoA
   3 oxo 6Z octadecenyl CoA + Coenzyme A → Acetyl-CoA + Cis hexadec 4 enoyl CoA  (cytosol)
   Genes: k141_131_27 or k141_152_6

129. 3 hydroxyacyl CoA dehydrogenase  3 oxo  4Z  hexadecenyl CoA
   S 3 hydroxy 4Z hexadecenyl CoA + Nicotinamide adenine dinucleotide → 3 oxo 4Z hexadecenyl CoA + H+ + Nicotinamide adenine dinucleotide - reduced  (cytosol)
   Genes: k141_152_5

130. Acetyl CoA C acyltransferase  cis tetradec 2 enoyl CoA
   3 oxo 4Z hexadecenyl CoA + Coenzyme A → Acetyl-CoA + Cis tetradec 2 enoyl CoATetradecenoyl CoA n C141 2Z CoA  (cytosol)
   Genes: k141_131_27 or k141_152_6

131. Cis trans enoyl CoA isomerase  cis tetradec 2 enoyl CoA
   Cis tetradec 2 enoyl CoATetradecenoyl CoA n C141 2Z CoA ⇌ Trans-Tetradec-2-enoyl-CoA  (cytosol)

132. 3 hydroxyacyl CoA dehydrogenase  3 oxo  9Z 12Z  octadec dienyl CoA
   S 3 hydroxy 9Z 12Z octadecedienyl CoA + Nicotinamide adenine dinucleotide → 3 oxo 9Z 12Z octadec dienyl CoA + H+ + Nicotinamide adenine dinucleotide - reduced  (cytosol)
   Genes: k141_152_5

133. Acetyl CoA C acyltransferase  cis cis hexadec 7 10 dienoyl CoA
   3 oxo 9Z 12Z octadec dienyl CoA + Coenzyme A → Acetyl-CoA + Cis cis hexadec 7 10 dienoyl CoA  (cytosol)
   Genes: k141_131_27 or k141_152_6

134. 3 hydroxyacyl CoA dehydrogenase  3 oxo  7Z 10Z  hexadec dienyl CoA
   3-hydroxy-(7Z,10Z)-hexadecadienoyl-CoA + Nicotinamide adenine dinucleotide → 3-oxo-(7Z,10Z)-hexadecadienoyl-CoA + H+ + Nicotinamide adenine dinucleotide - reduced  (cytosol)
   Genes: k141_152_5

135. Acetyl CoA C acyltransferase  cis cis tetradec 5 8 dienoyl CoA
   3-oxo-(7Z,10Z)-hexadecadienoyl-CoA + Coenzyme A → Acetyl-CoA + Cis cis tetradec 5 8 dienoyl CoA  (cytosol)
   Genes: k141_131_27 or k141_152_6

136. 3 hydroxyacyl CoA dehydrogenase  3 oxo  5Z 8Z  tetradec dienyl CoA
   S 3 hydroxy 5Z 8Z tetradecedienyl CoA + Nicotinamide adenine dinucleotide → 3 oxo 5Z 8Z tetradec dienyl CoA + H+ + Nicotinamide adenine dinucleotide - reduced  (cytosol)
   Genes: k141_152_5

137. Acetyl CoA C acyltransferase  cis cis dodedec 3 6 dienoyl CoA
   3 oxo 5Z 8Z tetradec dienyl CoA + Coenzyme A → Acetyl-CoA + Cis cis dodedec 3 6 dienoyl CoA  (cytosol)
   Genes: k141_131_27 or k141_152_6

138. Cis trans isomerization  cis trans isomerization  3Z 6Z dodec dienoyl CoA
   Cis cis dodedec 3 6 dienoyl CoA → Trans cis dodedec 2 6 dienoyl CoA  (cytosol)
   Genes: k141_152_5

139. 3 hydroxyacyl CoA dehydrogenase  3 oxo  6Z  dodedecenyl CoA
   S 3 hydroxy 6Z dodedecenyl CoA + Nicotinamide adenine dinucleotide → 3 oxo 6Z dodedecenyl CoA + H+ + Nicotinamide adenine dinucleotide - reduced  (cytosol)
   Genes: k141_152_5

140. Acetyl CoA C acyltransferase  4 cis decenoyl CoA
   3 oxo 6Z dodedecenyl CoA + Coenzyme A → Acetyl-CoA + 4 cis decenoyl CoA  (cytosol)
   Genes: k141_131_27 or k141_152_6

141. 3 hydroxyacyl CoA dehydrogenase  3 oxo  4Z  decenyl CoA
   3 Hydroxy 4Z decenoyl CoA + Nicotinamide adenine dinucleotide → 3 oxo 4Z decenoyl CoA + H+ + Nicotinamide adenine dinucleotide - reduced  (cytosol)
   Genes: k141_152_5

Genes: k141_152_5, k141_134_70, k141_211_131, k141_148_203, k141_203_41, k141_111_109, k141_60_193, k141_60_370, k141_66_183, k141_60_91, k141_111_90, k141_92_16, k141_111_151, k141_60_367, k141_113_5, k141_131_27, k141_152_6

Subsystem: Fatty Acid Metabolism